# Phenylalanine metabolism - Clostridioides difficile CD196
KEGG pathway cdc00360
Organism: Clostridioides difficile CD196 (Prokaryotes > Bacteria > Clostridia > Clostridioides)
The steps and any description are KEGG's general ones. This genome's genes are matched to them by orthology.
Class: Metabolism > Amino acid metabolism

## Reactions
- (3S)-3-Hydroxyadipyl-CoA => 3-Oxoadipyl-CoA. (3S)-3-Hydroxyadipyl-CoA + NAD+ <=> 3-Oxoadipyl-CoA + NADH + H+ (R06941, EC 1.1.1.157). Catalysed by 3-hydroxybutyryl-CoA dehydrogenase: hbd (CD196_0935).
- Phenylpyruvate <=> L-Phenylalanine. L-Phenylalanine + 2-Oxoglutarate <=> Phenylpyruvate + L-Glutamate (R00694, EC 2.6.1.1, 2.6.1.57, 2.6.1.9). Catalysed by aspartate aminotransferase: aspC (CD196_0117), CD196_1202; histidinol-phosphate aminotransferase: hisC (CD196_1421), CD196_2064; aromatic-amino-acid transaminase: CD196_2223; aspartate aminotransferase: CD196_2672.
- L-Phenylalanine => N-Acetyl-L-phenylalanine. Acetyl-CoA + L-Phenylalanine <=> CoA + N-Acetyl-L-phenylalanine (R00693, EC 2.3.1.53). Catalysed by L-phenylalanine/L-methionine N-acetyltransferase: CD196_1989.
